One subsystem of AGORA 1.03 Peptoniphilus harei ACS-146-V-Sch2b, a genome-scale metabolic model of Peptoniphilus harei ACS-146-V-Sch2b: 144 reactions and 63 genes.

reaction | equation | compartment | EC | gene rule | PMID
1,2 diacylglycerol transport (extracellular to cytoplasm, n-C18:0) | 1,2-Diacyl-sn-glycerol (dioctadecanoyl, n-C18:0) [extracellular space] -> 1,2-Diacyl-sn-glycerol (dioctadecanoyl, n-C18:0) [cytosol] | several | - | - | -
2-Demethylmenaquinone 8 uptake via ABC transporter | 2-Demethylmenaquinone 8 [extracellular space] + ATP [cytosol] + H2O [cytosol] -> 2-Demethylmenaquinone 8 [cytosol] + ADP [cytosol] + H+ [cytosol] + phosphate [cytosol] | several | - | - | -
2-Oxobutanoate transport via proton symport, reversible | 2-Oxobutanoate [extracellular space] + H+ [extracellular space] <-> 2-Oxobutanoate [cytosol] + H+ [cytosol] | several | - | - | -
3-Methyl-2-oxopentanoate transport via proton symport reversible | 3-methyl-2-oxopentanoate [extracellular space] + H+ [extracellular space] <-> 3-methyl-2-oxopentanoate [cytosol] + H+ [cytosol] | several | - | - | -
Acetaldehyde Reversible Transport | acetaldehyde [extracellular space] <-> acetaldehyde [cytosol] | several | - | - | -
N-Acetyl-D-glucosamine transport via PEP:Pyr PTS | N-acetyl-D-glucosamine [extracellular space] + Phosphoenolpyruvate [cytosol] -> N-acetyl-D-glucosamine 6-phosphate(2-) [cytosol] + pyruvate [cytosol] | several | - | unknown genes and g.3675.peg.1377 and unknown gene | -
Acetate Reversible Transport via Proton Symport | acetate [extracellular space] + H+ [extracellular space] <-> acetate [cytosol] + H+ [cytosol] | several | - | - | -
adenine transport in via proton symport, reversible | Adenine [extracellular space] + H+ [extracellular space] <-> Adenine [cytosol] + H+ [cytosol] | several | - | - | -
L-alanyl-L-aspartate transport via ABC system | L-alanyl-L-aspartate [extracellular space] + ATP [cytosol] + H2O [cytosol] -> ADP [cytosol] + L-alanyl-L-aspartate [cytosol] + H+ [cytosol] + phosphate [cytosol] | several | - | g.3675.peg.882 or g.3675.peg.769 or g.3675.peg.307 | -
L-alanyl-L-glutamine transport via ABC system | L-alanyl-L-glutamine [extracellular space] + ATP [cytosol] + H2O [cytosol] -> ADP [cytosol] + L-alanyl-L-glutamine [cytosol] + H+ [cytosol] + phosphate [cytosol] | several | - | g.3675.peg.882 or g.3675.peg.769 or g.3675.peg.307 | -
L-alanyl-L-glutamate transport via ABC system | L-alanyl-L-glutamate [extracellular space] + ATP [cytosol] + H2O [cytosol] -> ADP [cytosol] + L-alanyl-L-glutamate [cytosol] + H+ [cytosol] + phosphate [cytosol] | several | - | g.3675.peg.882 or g.3675.peg.769 or g.3675.peg.307 | -
L-alanylglycine transport via ABC system | L-alanylglycine [extracellular space] + ATP [cytosol] + H2O [cytosol] -> ADP [cytosol] + L-alanylglycine [cytosol] + H+ [cytosol] + phosphate [cytosol] | several | - | g.3675.peg.882 or g.3675.peg.769 or g.3675.peg.307 | -
L-alanyl-L-histidine transport via ABC system | L-alanyl-L-histidine [extracellular space] + ATP [cytosol] + H2O [cytosol] -> ADP [cytosol] + L-alanyl-L-histidine [cytosol] + H+ [cytosol] + phosphate [cytosol] | several | - | g.3675.peg.882 or g.3675.peg.769 or g.3675.peg.307 | -
L-alanyl-L-leucine transport via ABC system | L-alanyl-L-leucine [extracellular space] + ATP [cytosol] + H2O [cytosol] -> ADP [cytosol] + L-alanyl-L-leucine [cytosol] + H+ [cytosol] + phosphate [cytosol] | several | - | g.3675.peg.882 or g.3675.peg.769 or g.3675.peg.307 | -
L-alanyl-L-threonine transport via ABC system | L-alanyl-L-threonine [extracellular space] + ATP [cytosol] + H2O [cytosol] -> ADP [cytosol] + L-alanyl-L-threonine [cytosol] + H+ [cytosol] + phosphate [cytosol] | several | - | g.3675.peg.882 or g.3675.peg.769 or g.3675.peg.307 | -
Alanine-Sodium symporter | L-alanine [extracellular space] + Sodium [extracellular space] <-> L-alanine [cytosol] + Sodium [cytosol] | several | - | g.3675.peg.439 | -
AMP transport in via proton symport, irreversible | AMP [extracellular space] + H+ [extracellular space] -> AMP [cytosol] + H+ [cytosol] | several | - | - | -
arbutin transport via PEP:Pyr PTS | Arbutin [extracellular space] + Phosphoenolpyruvate [cytosol] -> Arbutin 6-phosphate [cytosol] + pyruvate [cytosol] | several | - | unknown genes and g.3675.peg.1377 and unknown genes | -
L arginine transport in via proton symport | L-argininium(1+) [extracellular space] + H+ [extracellular space] -> L-argininium(1+) [cytosol] + H+ [cytosol] | several | - | - | -
Y+Lat2 Utilized Transport | L-argininium(1+) [extracellular space] + Ornithine [cytosol] <-> L-argininium(1+) [cytosol] + Ornithine [extracellular space] | several | - | g.3675.peg.1564 or g.3675.peg.330 or g.3675.peg.685 | -
L-asparagine reversible transport via proton symport | L-asparagine [extracellular space] + H+ [extracellular space] <-> L-asparagine [cytosol] + H+ [cytosol] | several | - | - | -
L-aspartate reversible transport via proton symport | L-aspartate(1-) [extracellular space] + H+ [extracellular space] <-> L-aspartate(1-) [cytosol] + H+ [cytosol] | several | - | - | -
Biotin transport via ABC system | ATP [cytosol] + Biotin [extracellular space] + H2O [cytosol] -> ADP [cytosol] + Biotin [cytosol] + H+ [cytosol] + phosphate [cytosol] | several | - | g.3675.peg.548 or g.3675.peg.19 | -
butanesulfonate transport via ABC system | ATP [cytosol] + butanesulfonate [extracellular space] + H2O [cytosol] -> ADP [cytosol] + butanesulfonate [cytosol] + H+ [cytosol] + phosphate [cytosol] | several | - | g.3675.peg.662 and g.3675.peg.994 and unknown gene | -
Butyrate Transport via Proton Symport, Reversible | butyrate [extracellular space] + H+ [extracellular space] <-> butyrate [cytosol] + H+ [cytosol] | several | - | - | -
Calcium transport via proton antiport, irreversible | calcium(2+) [extracellular space] + H+ [cytosol] -> calcium(2+) [cytosol] + H+ [extracellular space] | several | - | unknown gene | -
cadmium transport out via ABC system | ATP [cytosol] + Cadmium [cytosol] + H2O [cytosol] -> ADP [cytosol] + Cadmium [extracellular space] + H+ [cytosol] + phosphate [cytosol] | several | 3.6.3.3, 3.6.3.46 | g.3675.peg.696 or g.3675.peg.1652 or g.3675.peg.687 | -
L-cysteinylglycine transport via ABC system | ATP [cytosol] + L-cysteinylglycine [extracellular space] + H2O [cytosol] -> ADP [cytosol] + L-cysteinylglycine [cytosol] + H+ [cytosol] + phosphate [cytosol] | several | - | g.3675.peg.882 or g.3675.peg.769 or g.3675.peg.307 | -
choline transport via ABC system | ATP [cytosol] + Choline [extracellular space] + H2O [cytosol] -> ADP [cytosol] + Choline [cytosol] + H+ [cytosol] + phosphate [cytosol] | several | - | g.3675.peg.524 and g.3675.peg.304 and g.3675.peg.399 and g.3675.peg.126 | -
Choline ABC transport | ATP [cytosol] + Choline sulfate [extracellular space] + H2O [cytosol] -> ADP [cytosol] + Choline sulfate [cytosol] + H+ [cytosol] + phosphate [cytosol] | several | - | g.3675.peg.126 and g.3675.peg.399 and g.3675.peg.524 and g.3675.peg.304 | -
CO2 Transporter via Diffusion | CO2 [extracellular space] <-> CO2 [cytosol] | several | - | unknown gene | -
L-carnitine transport via ABC system | ATP [cytosol] + L-Carnitine [extracellular space] + H2O [cytosol] -> ADP [cytosol] + L-Carnitine [cytosol] + H+ [cytosol] + phosphate [cytosol] | several | - | g.3675.peg.524 and g.3675.peg.304 and g.3675.peg.399 and g.3675.peg.126 | -
chromate transport out via proton antiport | chromate [cytosol] + H+ [extracellular space] <-> chromate [extracellular space] + H+ [cytosol] | several | - | g.3675.peg.808 or g.3675.peg.196 | -
cytosine transport inout via proton symporter | cytosine [extracellular space] + H+ [extracellular space] <-> cytosine [cytosol] + H+ [cytosol] | several | - | - | -
L-cysteine reversible transport via proton symport | L-cysteine [extracellular space] + H+ [extracellular space] <-> L-cysteine [cytosol] + H+ [cytosol] | several | - | - | -
Cytidine Transport in via Proton Symport, Reversible | Cytidine [extracellular space] + H+ [extracellular space] <-> Cytidine [cytosol] + H+ [cytosol] | several | - | - | -
Cobalt transport via ABC system | ATP [cytosol] + Co2+ [extracellular space] + H2O [cytosol] -> ADP [cytosol] + Co2+ [cytosol] + H+ [cytosol] + phosphate [cytosol] | several | - | - | -
deoxyadenosine transport in via proton symport reversible | 2-deoxyadenosine [extracellular space] + H+ [extracellular space] <-> 2-deoxyadenosine [cytosol] + H+ [cytosol] | several | - | - | -
M-diaminopimelic acid ABC transport | meso-2,6-Diaminoheptanedioate [extracellular space] + ATP [cytosol] + H2O [cytosol] -> meso-2,6-Diaminoheptanedioate [cytosol] + ADP [cytosol] + H+ [cytosol] + phosphate [cytosol] | several | - | unknown gene | -
deoxycytidine transport in via proton symport reversible | Deoxycytidine [extracellular space] + H+ [extracellular space] <-> Deoxycytidine [cytosol] + H+ [cytosol] | several | - | - | -
Deoxyguanosine transport via proton symport reversible | Deoxyguanosine [extracellular space] + H+ [extracellular space] <-> Deoxyguanosine [cytosol] + H+ [cytosol] | several | - | - | -
Deoxyribose transport via ABC system | ATP [cytosol] + 2-deoxy-D-ribose [extracellular space] + H2O [cytosol] -> ADP [cytosol] + 2-deoxy-D-ribose [cytosol] + H+ [cytosol] + phosphate [cytosol] | several | - | unknown genes and g.3675.peg.138 | -
ethanesulfonate transport via ABC system | ATP [cytosol] + ethanesulfonate [extracellular space] + H2O [cytosol] -> ADP [cytosol] + ethanesulfonate [cytosol] + H+ [cytosol] + phosphate [cytosol] | several | - | g.3675.peg.662 and g.3675.peg.994 and unknown gene | -
iron (II) transport via ABC system | ATP [cytosol] + Fe2+ [extracellular space] + H2O [cytosol] -> ADP [cytosol] + Fe2+ [cytosol] + H+ [cytosol] + phosphate [cytosol] | several | - | g.3675.peg.1164 | -
iron (III) transport via ABC system | ATP [cytosol] + Fe3+ [extracellular space] + H2O [cytosol] -> ADP [cytosol] + Fe3+ [cytosol] + H+ [cytosol] + phosphate [cytosol] | several | 3.6.3.30 | unknown gene | -
formate transport in via proton symport | Formate [extracellular space] + H+ [extracellular space] <-> Formate [cytosol] + H+ [cytosol] | several | - | - | -
D-fructose transport via PEP:Pyr PTS | D-Fructose [extracellular space] + Phosphoenolpyruvate [cytosol] -> D-Fructose 1-phosphate [cytosol] + pyruvate [cytosol] | several | - | unknown gene and g.3675.peg.1377 and unknown genes | -
Galactitol transport via PEP:Pyr PTS | galactitol [extracellular space] + Phosphoenolpyruvate [cytosol] -> Galactitol 1-phosphate [cytosol] + pyruvate [cytosol] | several | - | unknown gene and g.3675.peg.1377 and unknown genes | -
D-glucosamine transport via PEP:Pyr PTS | D-Glucosamine [extracellular space] + Phosphoenolpyruvate [cytosol] -> D-Glucosamine 6-phosphate [cytosol] + pyruvate [cytosol] | several | - | g.3675.peg.1377 and unknown gene | -
Glycoaldehydye reversible transport | glycolaldehyde [extracellular space] <-> glycolaldehyde [cytosol] | several | - | - | -
D-glucose transport via PEP:Pyr PTS | D-glucose [extracellular space] + Phosphoenolpyruvate [cytosol] -> D-Glucose 6-phosphate [cytosol] + pyruvate [cytosol] | several | - | unknown genes and g.3675.peg.1377 and unknown genes | -
L-glutamine reversible transport via proton symport | L-glutamine [extracellular space] + H+ [extracellular space] <-> L-glutamine [cytosol] + H+ [cytosol] | several | - | - | -
Glutarate transport via proton symport, reversible | Glutarate [extracellular space] + H+ [extracellular space] <-> Glutarate [cytosol] + H+ [cytosol] | several | - | - | -
L-glutamate transport via proton symport, reversible | L-glutamate(1-) [extracellular space] + H+ [extracellular space] <-> L-glutamate(1-) [cytosol] + H+ [cytosol] | several | - | g.3675.peg.26 or g.3675.peg.205 | -
Glycyl-L-asparagine transport via ABC system | ATP [cytosol] + Glycyl-L-asparagine [extracellular space] + H2O [cytosol] -> ADP [cytosol] + Glycyl-L-asparagine [cytosol] + H+ [cytosol] + phosphate [cytosol] | several | - | g.3675.peg.882 or g.3675.peg.769 or g.3675.peg.307 | -
Glycyl-L-aspartate transport via ABC system | ATP [cytosol] + Glycyl-L-aspartate [extracellular space] + H2O [cytosol] -> ADP [cytosol] + Glycyl-L-aspartate [cytosol] + H+ [cytosol] + phosphate [cytosol] | several | - | g.3675.peg.882 or g.3675.peg.769 or g.3675.peg.307 | -
glycolate transport via proton symport, reversible | glycolate [extracellular space] + H+ [extracellular space] <-> glycolate [cytosol] + H+ [cytosol] | several | - | - | -
Gly-Cys ABC transporter | ATP [cytosol] + Gly-Cys [extracellular space] + H2O [cytosol] -> ADP [cytosol] + Gly-Cys [cytosol] + H+ [cytosol] + phosphate [cytosol] | several | - | g.3675.peg.882 or g.3675.peg.769 or g.3675.peg.307 | -
Glycerol Transport via Channel | Glycerol [cytosol] <-> Glycerol [extracellular space] | several | - | - | -
Glycyl-L-glutamine transport via ABC system | ATP [cytosol] + Glycyl-L-glutamine [extracellular space] + H2O [cytosol] -> ADP [cytosol] + Glycyl-L-glutamine [cytosol] + H+ [cytosol] + phosphate [cytosol] | several | - | g.3675.peg.882 or g.3675.peg.769 or g.3675.peg.307 | -
Glycyl-L-glutamate transport via ABC system | ATP [cytosol] + Glycyl-L-glutamate [extracellular space] + H2O [cytosol] -> ADP [cytosol] + Glycyl-L-glutamate [cytosol] + H+ [cytosol] + phosphate [cytosol] | several | - | g.3675.peg.882 or g.3675.peg.769 or g.3675.peg.307 | -
Transport of Glycylleucine by the Apical Pept1 Amino Acid Transporters | Glycylleucine [extracellular space] + H+ [extracellular space] -> Glycylleucine [cytosol] + H+ [cytosol] | several | - | g.3675.peg.882 or g.3675.peg.769 or g.3675.peg.307 | -
Glycyl-L-methionine transport via ABC system | ATP [cytosol] + Glycyl-L-methionine [extracellular space] + H2O [cytosol] -> ADP [cytosol] + Glycyl-L-methionine [cytosol] + H+ [cytosol] + phosphate [cytosol] | several | - | g.3675.peg.882 or g.3675.peg.769 or g.3675.peg.307 | -
Glycyl-L-phenylalanine transport via ABC system | ATP [cytosol] + Glycylphenylalanine [extracellular space] + H2O [cytosol] -> ADP [cytosol] + Glycylphenylalanine [cytosol] + H+ [cytosol] + phosphate [cytosol] | several | - | g.3675.peg.882 or g.3675.peg.769 or g.3675.peg.307 | -
Glycyl-L-proline transport via ABC system | ATP [cytosol] + Glycylproline [extracellular space] + H2O [cytosol] -> ADP [cytosol] + Glycylproline [cytosol] + H+ [cytosol] + phosphate [cytosol] | several | - | g.3675.peg.882 or g.3675.peg.769 or g.3675.peg.307 | -
Glycyl-L-tyrosine transport via ABC system | ATP [cytosol] + Glycyl-L-tyrosine [extracellular space] + H2O [cytosol] -> ADP [cytosol] + Glycyl-L-tyrosine [cytosol] + H+ [cytosol] + phosphate [cytosol] | several | - | g.3675.peg.882 or g.3675.peg.769 or g.3675.peg.307 | -
Glycine Reversible Transport via Proton Symport | Glycine [extracellular space] + H+ [extracellular space] <-> Glycine [cytosol] + H+ [cytosol] | several | - | - | -
Transport of Guanine | Guanine [extracellular space] <-> Guanine [cytosol] | several | - | - | -
guanine transport in via proton symport | Guanine [extracellular space] + H+ [extracellular space] -> Guanine [cytosol] + H+ [cytosol] | several | - | - | -
Hydrogen Peroxide Transport via Diffusion | Hydrogen peroxide [extracellular space] <-> Hydrogen peroxide [cytosol] | several | - | - | -
H2O Transport via Diffusion | H2O [extracellular space] <-> H2O [cytosol] | several | - | unknown gene | -
Heme transport via ABC system | ATP [cytosol] + H2O [cytosol] + Protoheme [extracellular space] -> ADP [cytosol] + H+ [cytosol] + Protoheme [cytosol] + phosphate [cytosol] | several | 3.6.3.41 | unknown gene | -
hexanesulfonate transport via ABC system | ATP [cytosol] + H2O [cytosol] + hexanesulfonate [extracellular space] -> ADP [cytosol] + H+ [cytosol] + hexanesulfonate [cytosol] + phosphate [cytosol] | several | - | g.3675.peg.994 and unknown gene and g.3675.peg.662 | -
Mercury (Hg+2) ABC transporter | ATP [cytosol] + H2O [cytosol] + Hg2+ [cytosol] -> ADP [cytosol] + H+ [cytosol] + Hg2+ [extracellular space] + phosphate [cytosol] | several | - | g.3675.peg.696 or g.3675.peg.1652 or g.3675.peg.687 | -
L-histidine reversible transport via proton symport | H+ [extracellular space] + L-histidine [extracellular space] <-> H+ [cytosol] + L-histidine [cytosol] | several | - | - | -
Hypoxanthine transport irreversible | Hypoxanthine [extracellular space] -> Hypoxanthine [cytosol] | several | - | g.3675.peg.537 | -
L-isoleucine reversible transport via proton symport | H+ [extracellular space] + L-isoleucine [extracellular space] <-> H+ [cytosol] + L-isoleucine [cytosol] | several | - | (g.3675.peg.1167 or g.3675.peg.1364 or g.3675.peg.344) or g.3675.peg.106 | -
Indole transport via proton symport, reversible | H+ [extracellular space] + Indole [extracellular space] <-> H+ [cytosol] + Indole [cytosol] | several | - | - | -
isethionate transport via ABC system | ATP [cytosol] + H2O [cytosol] + Isethionic acid [extracellular space] -> ADP [cytosol] + H+ [cytosol] + Isethionic acid [cytosol] + phosphate [cytosol] | several | - | g.3675.peg.994 and unknown gene and g.3675.peg.662 | -
L-cysteate transport via ABC system | L-cysteate(1-) [extracellular space] + ATP [cytosol] + H2O [cytosol] -> L-cysteate(1-) [cytosol] + ADP [cytosol] + H+ [cytosol] + phosphate [cytosol] | several | - | g.3675.peg.662 and g.3675.peg.994 and unknown gene | -
L-leucine reversible transport via proton symport | H+ [extracellular space] + L-leucine [extracellular space] <-> H+ [cytosol] + L-leucine [cytosol] | several | - | (g.3675.peg.1364 or g.3675.peg.1167 or g.3675.peg.344) or g.3675.peg.106 | -
L-lysine transport via ABC system | ATP [cytosol] + H2O [cytosol] + L-lysinium(1+) [extracellular space] -> ADP [cytosol] + H+ [cytosol] + L-lysinium(1+) [cytosol] + phosphate [cytosol] | several | 3.6.3.21 | unknown gene | -
maltose transport via PEP:Pyr PTS | Maltose [extracellular space] + Phosphoenolpyruvate [cytosol] -> Maltose 6-phosphate [cytosol] + pyruvate [cytosol] | several | - | unknown genes and g.3675.peg.1377 and unknown gene | -
D-mannose transport via PEP:Pyr PTS | D-Mannose [extracellular space] + Phosphoenolpyruvate [cytosol] -> D-Mannose 6-phosphate [cytosol] + pyruvate [cytosol] | several | - | unknown genes and g.3675.peg.1377 and unknown gene | -
L-methionyl-L-alanine transport via ABC system | ATP [cytosol] + H2O [cytosol] + L-methionyl-L-alanine [extracellular space] -> ADP [cytosol] + H+ [cytosol] + L-methionyl-L-alanine [cytosol] + phosphate [cytosol] | several | - | g.3675.peg.882 or g.3675.peg.769 or g.3675.peg.307 | -
D-methionine transport via ABC system | ATP [cytosol] + H2O [cytosol] + D-Methionine [extracellular space] -> ADP [cytosol] + H+ [cytosol] + D-Methionine [cytosol] + phosphate [cytosol] | several | - | unknown gene and (g.3675.peg.647 or g.3675.peg.257) and g.3675.peg.667 | -
L-methionine S-oxide transport via ABC system | ATP [cytosol] + H2O [cytosol] + L-Methionine Sulfoxide [extracellular space] -> ADP [cytosol] + H+ [cytosol] + L-Methionine Sulfoxide [cytosol] + phosphate [cytosol] | several | - | unknown gene and g.3675.peg.667 and (g.3675.peg.257 or g.3675.peg.647) | -
L-methionine-S-oxide reductase, reversible | L-Methionine Sulfoxide + Reduced thioredoxin <-> H2O + L-methionine + Oxidized thioredoxin | cytosol | - | g.3675.peg.93 | -
L-methionine reversible transport via proton symport | H+ [extracellular space] + L-methionine [extracellular space] <-> H+ [cytosol] + L-methionine [cytosol] | several | - | - | -
L-methionine R-oxide transport via ABC system | ATP [cytosol] + H2O [cytosol] + L-methionine-R-sulfoxide [extracellular space] -> ADP [cytosol] + H+ [cytosol] + L-methionine-R-sulfoxide [cytosol] + phosphate [cytosol] | several | - | unknown gene and g.3675.peg.667 and (g.3675.peg.257 or g.3675.peg.647) | -
L-methionine transport via ABC system | ATP [cytosol] + H2O [cytosol] + L-methionine [extracellular space] -> ADP [cytosol] + H+ [cytosol] + L-methionine [cytosol] + phosphate [cytosol] | several | - | unknown gene and g.3675.peg.667 and (g.3675.peg.257 or g.3675.peg.647) | -
Menaquinone Secretion/ Uptake (Menaquinone 8) | Menaquinone 8 [cytosol] <-> Menaquinone 8 [extracellular space] | several | - | - | -
mannitol transport via PEP:Pyr PTS | D-Mannitol [extracellular space] + Phosphoenolpyruvate [cytosol] -> D-Mannitol 1-phosphate [cytosol] + pyruvate [cytosol] | several | - | unknown gene and g.3675.peg.1377 and unknown genes | -
manganese transport via ABC system | ATP [cytosol] + H2O [cytosol] + Mn2+ [extracellular space] -> ADP [cytosol] + H+ [cytosol] + Mn2+ [cytosol] + phosphate [cytosol] | several | 3.6.3.35 | g.3675.peg.732 and g.3675.peg.164 and unknown genes | -
MOPS transport via ABC system | ATP [cytosol] + H2O [cytosol] + 3-(n-Morpholino)Propanesulfonic Acid [extracellular space] -> ADP [cytosol] + H+ [cytosol] + 3-(n-Morpholino)Propanesulfonic Acid [cytosol] + phosphate [cytosol] | several | - | g.3675.peg.662 and unknown gene and g.3675.peg.994 | -
methanesulfonate transport via ABC system (periplasm) | ATP [cytosol] + H2O [cytosol] + methanesulfonate [extracellular space] -> ADP [cytosol] + H+ [cytosol] + methanesulfonate [cytosol] + phosphate [cytosol] | several | - | unknown gene and g.3675.peg.994 and g.3675.peg.662 | -
Nicotinic acid transport by proton symport reversible | H+ [cytosol] + Nicotinate [cytosol] <-> H+ [extracellular space] + Nicotinate [extracellular space] | several | - | - | -
Sodium Proton Antiporter (H:Na Is 1:1) | H+ [extracellular space] + Sodium [cytosol] <-> H+ [cytosol] + Sodium [extracellular space] | several | - | g.3675.peg.1337 or (g.3675.peg.1337 and (g.3675.peg.878 or g.3675.peg.460 or g.3675.peg.704)) | -
Transport of Ammonium ion | Ammonium [extracellular space] <-> Ammonium [cytosol] | several | - | - | -
O2 Transport (Diffusion) | O2 [extracellular space] <-> O2 [cytosol] | several | - | unknown gene | -
Fatty Acid Transport via Diffusion | octadecanoate (n-C18:0) [extracellular space] <-> octadecanoate (n-C18:0) [cytosol] | several | - | - | -
Lead (Pb+2) ABC transporter | ATP [cytosol] + H2O [cytosol] + Lead [cytosol] -> ADP [cytosol] + H+ [cytosol] + Lead [extracellular space] + phosphate [cytosol] | several | - | g.3675.peg.1652 or g.3675.peg.687 or g.3675.peg.696 | -
L-phenylalanine reversible transport via proton symport | H+ [extracellular space] + L-phenylalanine [extracellular space] <-> H+ [cytosol] + L-phenylalanine [cytosol] | several | - | - | -
phosphate transport via ABC system | ATP [cytosol] + H2O [cytosol] + phosphate [extracellular space] -> ADP [cytosol] + H+ [cytosol] + 2 phosphate [cytosol] | several | 3.6.3.27 | g.3675.peg.352 and g.3675.peg.526 and g.3675.peg.996 and g.3675.peg.473 | -
PIt7ir | 3 Sodium [extracellular space] + phosphate [extracellular space] -> 3 Sodium [cytosol] + phosphate [cytosol] | several | - | g.3675.peg.192 | -
Pantothenate transport via ECF transporter | ATP [cytosol] + H2O [cytosol] + (R)-Pantothenate [extracellular space] -> ADP [cytosol] + H+ [cytosol] + phosphate [cytosol] + (R)-Pantothenate [cytosol] | several | - | - | -
propionate transporter, irreversible | propionate [cytosol] -> propionate [extracellular space] | several | - | - | -
L-Proline Reversible Transport via Proton Symport | H+ [extracellular space] + L-proline [extracellular space] <-> H+ [cytosol] + L-proline [cytosol] | several | - | - | -
Putrescine-ABC transport | ATP [cytosol] + H2O [cytosol] + Putrescine [extracellular space] -> ADP [cytosol] + H+ [cytosol] + phosphate [cytosol] + Putrescine [cytosol] | several | 3.6.3.31 | g.3675.peg.895 and g.3675.peg.924 and g.3675.peg.608 and unknown genes and g.3675.peg.467 | -
Pyridoxamine transport via ECF transporter | ATP [cytosol] + H2O [cytosol] + Pyridoxamine [extracellular space] -> ADP [cytosol] + H+ [cytosol] + phosphate [cytosol] + Pyridoxamine [cytosol] | several | - | - | -
Pyridoxine transport via ECF transporter | ATP [cytosol] + H2O [cytosol] + Pyridoxine [extracellular space] -> ADP [cytosol] + H+ [cytosol] + phosphate [cytosol] + Pyridoxine [cytosol] | several | - | - | -
Pyridoxal transport via ECF transporter | ATP [cytosol] + H2O [cytosol] + Pyridoxal [extracellular space] -> ADP [cytosol] + H+ [cytosol] + phosphate [cytosol] + Pyridoxal [cytosol] | several | - | - | -
Ubiquinone-8 uptake via ABC transporter | ATP [cytosol] + H2O [cytosol] + Ubiquinone-8 [extracellular space] -> ADP [cytosol] + H+ [cytosol] + phosphate [cytosol] + Ubiquinone-8 [cytosol] | several | - | - | -
riboflavin transport in via proton symport reversible | H+ [extracellular space] + Riboflavin [extracellular space] <-> H+ [cytosol] + Riboflavin [cytosol] | several | - | g.3675.peg.1576 | -
salicin transport via PEP:Pyr PTS | Phosphoenolpyruvate [cytosol] + Salicin [extracellular space] -> pyruvate [cytosol] + Salicin 6-phosphate [cytosol] | several | - | unknown gene and g.3675.peg.1377 and unknown genes | -
D sorbitol transport via PEPPyr PTS | Phosphoenolpyruvate [cytosol] + D-glucitol [extracellular space] -> pyruvate [cytosol] + D-Sorbitol 6-phosphate [cytosol] | several | - | g.3675.peg.1377 and unknown genes | -
L-serine reversible transport via proton symport | H+ [extracellular space] + L-serine [extracellular space] <-> H+ [cytosol] + L-serine [cytosol] | several | - | - | -
Siroheme transport via ABC system | ATP [cytosol] + H2O [cytosol] + Siroheme [extracellular space] -> ADP [cytosol] + H+ [cytosol] + phosphate [cytosol] + Siroheme [cytosol] | several | - | - | -
sulfate transport in via proton symport | H+ [extracellular space] + sulfate [extracellular space] <-> H+ [cytosol] + sulfate [cytosol] | several | - | unknown gene | -
spermidine transport via ABC system | ATP [cytosol] + H2O [cytosol] + Spermidine [extracellular space] -> ADP [cytosol] + H+ [cytosol] + phosphate [cytosol] + Spermidine [cytosol] | several | 3.6.3.31 | unknown genes and g.3675.peg.467 and g.3675.peg.608 and g.3675.peg.895 and g.3675.peg.924 and unknown gene | -
succinate transport via proton symport | H+ [extracellular space] + Succinate [extracellular space] <-> H+ [cytosol] + Succinate [cytosol] | several | - | - | -
sucrose transport via PEP:Pyr PTS | Phosphoenolpyruvate [cytosol] + Sucrose [extracellular space] -> pyruvate [cytosol] + Sucrose 6-phosphate [cytosol] | several | - | unknown genes and g.3675.peg.1377 and unknown gene | -
sulfoacetate transport via ABC system | ATP [cytosol] + H2O [cytosol] + sulfoacetate [extracellular space] -> ADP [cytosol] + H+ [cytosol] + phosphate [cytosol] + sulfoacetate [cytosol] | several | - | g.3675.peg.994 and unknown gene and g.3675.peg.662 | -
taurine transport via ABC system | ATP [cytosol] + H2O [cytosol] + Taurine [extracellular space] -> ADP [cytosol] + H+ [cytosol] + phosphate [cytosol] + Taurine [cytosol] | several | 3.6.3.36 | g.3675.peg.994 and unknown gene and g.3675.peg.662 | -
Thymidine Transport in via Proton Symport Reversible | H+ [extracellular space] + Thymidine [extracellular space] <-> H+ [cytosol] + Thymidine [cytosol] | several | - | - | -
Thiamine Transport in via Proton Antiport | H+ [cytosol] + Thiamin [extracellular space] <-> H+ [extracellular space] + Thiamin [cytosol] | several | - | unknown gene | -
L-threonine reversible transport via proton symport | H+ [extracellular space] + L-threonine [extracellular space] <-> H+ [cytosol] + L-threonine [cytosol] | several | - | - | -
trehalose transport via PEP:Pyr PTS | Phosphoenolpyruvate [cytosol] + Trehalose [extracellular space] -> pyruvate [cytosol] + alpha,alpha-Trehalose 6-phosphate [cytosol] | several | 2.7.1.69 | unknown genes and g.3675.peg.1377 | -
L-tryptophan reversible transport via proton symport | H+ [extracellular space] + L-tryptophan [extracellular space] <-> H+ [cytosol] + L-tryptophan [cytosol] | several | - | unknown gene | -
L-tyrosine reversible transport via proton symport | H+ [extracellular space] + L-tyrosine [extracellular space] <-> H+ [cytosol] + L-tyrosine [cytosol] | several | - | - | -
uracil transport in via proton symport | H+ [extracellular space] + uracil [extracellular space] -> H+ [cytosol] + uracil [cytosol] | several | - | - | -
Uridine Transport in via Proton Symport Reversible | H+ [extracellular space] + Uridine [extracellular space] <-> H+ [cytosol] + Uridine [cytosol] | several | - | - | -
L-valine reversible transport via proton symport | H+ [extracellular space] + L-valine [extracellular space] <-> H+ [cytosol] + L-valine [cytosol] | several | - | (g.3675.peg.344 or g.3675.peg.1167 or g.3675.peg.1364) or g.3675.peg.106 | -
zinc transport via ABC system | ATP [cytosol] + H2O [cytosol] + Zinc [extracellular space] -> ADP [cytosol] + H+ [cytosol] + phosphate [cytosol] + Zinc [cytosol] | several | 3.6.3.5 | (g.3675.peg.513 or g.3675.peg.826) and g.3675.peg.627 and (g.3675.peg.711 or g.3675.peg.127) | -
Major Facilitator (Mfs) Tcdb:2.A.18.6.3 | L-glutamate(1-) [extracellular space] + Sodium [extracellular space] -> L-glutamate(1-) [cytosol] + Sodium [cytosol] | several | - | - | -
Major Facilitator(MFS) TCDB:2.A.1.14.6 | Chloride [extracellular space] <-> Chloride [cytosol] | several | - | unknown gene | -
Copper transport via ABC system | ATP [cytosol] + Cu2+ [extracellular space] + H2O [cytosol] -> ADP [cytosol] + Cu2+ [cytosol] + H+ [cytosol] + phosphate [cytosol] | several | 3.6.3.4 | g.3675.peg.687 or g.3675.peg.1652 or g.3675.peg.696 | -
Copper export via ATPase | ATP [cytosol] + Cu2+ [cytosol] + H2O [cytosol] -> ADP [cytosol] + Cu2+ [extracellular space] + H+ [cytosol] + phosphate [cytosol] | several | 3.6.3, 3.6.3.4 | g.3675.peg.696 or g.3675.peg.1652 or g.3675.peg.687 | -
potassium transport via uniport reversible (facilitated diffusion) | potassium [extracellular space] <-> potassium [cytosol] | several | - | g.3675.peg.793 | -
potassium proton antiporter irreversible | H+ [extracellular space] + potassium [cytosol] -> H+ [cytosol] + potassium [extracellular space] | several | - | g.3675.peg.1130 or g.3675.peg.226 or (g.3675.peg.338 or g.3675.peg.881 or g.3675.peg.1009) | -
magnesium transport via ABC system | ATP [cytosol] + H2O [cytosol] + magnesium [extracellular space] -> ADP [cytosol] + H+ [cytosol] + magnesium [cytosol] + phosphate [cytosol] | several | 3.6.3.2 | unknown gene | -
magnesium transport in/out via permease (no H+) | magnesium [cytosol] <-> magnesium [extracellular space] | several | - | g.3675.peg.1516 or g.3675.peg.70 | -
D-ribose transport out via ABC system | ATP [cytosol] + H2O [cytosol] + D-ribose [cytosol] -> ADP [cytosol] + H+ [cytosol] + phosphate [cytosol] + D-ribose [extracellular space] | several | - | g.3675.peg.138 and unknown genes | -
D-ribose transport via ABC system | ATP [cytosol] + H2O [cytosol] + D-ribose [extracellular space] -> ADP [cytosol] + H+ [cytosol] + phosphate [cytosol] + D-ribose [cytosol] | several | 3.6.3.17 | unknown genes and g.3675.peg.138 | -

Genes: g.3675.peg.1377, g.3675.peg.882, g.3675.peg.769, g.3675.peg.307, g.3675.peg.439, g.3675.peg.548, g.3675.peg.19, g.3675.peg.662, g.3675.peg.994, g.3675.peg.696, g.3675.peg.1652, g.3675.peg.687, g.3675.peg.524, g.3675.peg.304, g.3675.peg.399, g.3675.peg.126, g.3675.peg.808, g.3675.peg.196, g.3675.peg.138, g.3675.peg.1164, g.3675.peg.26, g.3675.peg.205, g.3675.peg.537, g.3675.peg.1167, g.3675.peg.1364, g.3675.peg.344, g.3675.peg.106, g.3675.peg.793, g.3675.peg.1130, g.3675.peg.226, g.3675.peg.338, g.3675.peg.881, g.3675.peg.1009, g.3675.peg.647, g.3675.peg.257, g.3675.peg.667, g.3675.peg.93, g.3675.peg.1516, g.3675.peg.70, g.3675.peg.732, g.3675.peg.164, g.3675.peg.1337, g.3675.peg.878, g.3675.peg.460, g.3675.peg.704, g.3675.peg.352, g.3675.peg.526, g.3675.peg.996, g.3675.peg.473, g.3675.peg.192, g.3675.peg.895, g.3675.peg.924, g.3675.peg.608, g.3675.peg.467, g.3675.peg.1576, g.3675.peg.513, g.3675.peg.826, g.3675.peg.627, g.3675.peg.711, g.3675.peg.127, g.3675.peg.1564, g.3675.peg.330, g.3675.peg.685

Subsystem: Transport, extracellular